AGORA2 Bacillus cereus VD133: Glyoxylate and dicarboxylate metabolism
Organism: Bacillus cereus VD133
13 reactions and 25 genes.

reaction | equation | compartment | EC | gene rule | PMID
2H3OGL: 2-Hydroxy-3-oxoadipate glyoxylate-lyase (carboxylating) | 2-Hydroxy-3-oxoadipate + CO2 <-> 2-Oxoglutarate + glyoxylate + H+ | cytosol | - | WP_016110863.1 or IIU_RS17555 | -
GLFRDO: glu-L[c]:ferredoxin oxidoreductase (transaminating) | Oxidized ferredoxin + 2 L-glutamate <-> 2-Oxoglutarate + Reduced ferredoxin + L-glutamine | cytosol | 1.4.7.1 | 1053233.3.3920_5.peg or 1053233.3.5078_5.peg or 1053233.3.6003_5.peg | -
GLXO1: Glyoxylate Oxidase | glyoxylate + H2O + NAD+ -> 2 H+ + NADH + oxalate(2-) | cytosol | - | IIU_RS26715 or IIU_RS03570 or WP_000028382.1 | -
GLXOR: Glyoxylate:NADP+ oxidoreductase (CoA-oxalylating) | CoA + glyoxylate + NADP+ <-> NADPH + oxalyl-CoA | cytosol | - | WP_001079788.1 | -
GLXS: Glyoxylate synthase, reversible | CoA + H+ + L-malate <-> Acetyl-CoA + glyoxylate + H2O | cytosol | 2.3.3.9 | 1053233.3.505_44.peg | -
GLYCLTDx: Glycolate dehydrogenase (NAD) | glyoxylate + H+ + NADH -> glycolate + NAD+ | cytosol | 1.1.1.26 | ((IIU_RS04495 or IIU_RS17800) and (IIU_RS17800 or IIU_RS04495)) or (IIU_RS04495 or IIU_RS17800) | -
GLYCTO1: Glycolate oxidase | glycolate + O2 -> glyoxylate + Hydrogen peroxide | cytosol | 1.1.3.15 | WP_000209617.1 or (unknown gene and IIU_RS03625) | -
GLYCLTDy: Glycolate Dehydrogenase (NADP) | glyoxylate + H+ + NADPH -> glycolate + NADP+ | cytosol | 1.1.1.79 | (IIU_RS04495 or IIU_RS17800) and (IIU_RS04495 or IIU_RS17800) | -
3HBCOAOX: (R)-3-Hydroxybutanoyl-CoA:NADP+ oxidoreductase | (R)-3-hydroxybutanoyl-CoA(4-) + NADP+ <-> Acetoacetyl-CoA + H+ + NADPH | cytosol | - | (WP_000250407.1 or IIU_RS03725) or (IIU_RS03725 or WP_000250407.1) | -
FDH: Formate Dehydrogenase | Formate + NAD+ -> CO2 + NADH | cytosol | 1.2.1.2 | (IIU_RS21460 or IIU_RS33340) or (IIU_RS26635 or IIU_RS33335) | -
PGLYCP: Phosphoglycolate Phosphatase | 2-phosphonatoglycolate(3-) + H2O -> glycolate + phosphate | cytosol | 3.1.3.18 | WP_021727699.1 or IIU_RS12330 or WP_001024220.1 or IIU_RS17110 | -
TRSAR: tartronate semialdehyde reductase irreversible | 2-Hydroxy-3-oxopropanoate + H+ + NADH -> D-glycerate + NAD+ | cytosol | - | IIU_RS23855 or IIU_RS23855 | -
TRSARry: tartronate semialdehyde reductase, NADP | 2-Hydroxy-3-oxopropanoate + H+ + NADPH <-> D-glycerate + NADP+ | cytosol | 1.1.1.60 | IIU_RS23855 or IIU_RS23855 | -

Genes: WP_016110863.1, IIU_RS17555, WP_000250407.1, IIU_RS03725, IIU_RS21460, IIU_RS33340, IIU_RS26635, IIU_RS33335, 1053233.3.3920_5.peg, 1053233.3.5078_5.peg, 1053233.3.6003_5.peg, IIU_RS26715, IIU_RS03570, WP_000028382.1, WP_001079788.1, 1053233.3.505_44.peg, IIU_RS04495, IIU_RS17800, WP_000209617.1, IIU_RS03625, WP_021727699.1, IIU_RS12330, WP_001024220.1, IIU_RS17110, IIU_RS23855